Path2Models BMID000000142236: Fatty acid elongation
Organism: Listeria monocytogenes serotype 7 str. SLCC2482
1 reaction and 1 gene.
The model assigns no subsystems; reactions are grouped by the KEGG pathway of their KEGG reaction, so a group may be only a fragment of its pathway. Arrows are two-way because the pipeline did not curate directions.

- CoA + 3-oxohexanoyl-CoA <=> acetyl-CoA(4-) + butanoyl-CoA in the intracellular. butanoyl-CoA:acetyl-CoA C-butanoyltransferase (EC 2.3.1.155, 2.3.1.16, 2.3.1.9), encoded by LMOSLCC2482_1469.